Naphthalene degradation - Lactobacillus helveticus R0052
KEGG pathway lhr00626
Organism: Lactobacillus helveticus R0052 (Prokaryotes > Bacteria > Bacilli > Lactobacillus)
The steps and any description are KEGG's general ones. This genome's genes are matched to them by orthology.
Class: Metabolism > Xenobiotics biodegradation and metabolism

Reactions
  1-Hydroxymethylnaphthalene => 1-Naphthaldehyde. 1-Hydroxymethylnaphthalene + NAD+ <=> 1-Naphthaldehyde + NADH + H+ (R06917, EC 1.1.1.1). Catalysed by acetaldehyde dehydrogenase / alcohol dehydrogenase: R0052_09445.
  (2-Naphthyl)methanol => 2-Naphthaldehyde. (2-Naphthyl)methanol + NAD+ <=> 2-Naphthaldehyde + NADH + H+ (R06927, EC 1.1.1.1). Catalysed by acetaldehyde dehydrogenase / alcohol dehydrogenase: R0052_09445.
